One subsystem of RA10 (SystemsBioinformatics/pub-data), a genome-scale metabolic model of Pseudomonas putida KT2440: 7 reactions and 6 genes.

1. phosphoglycerate kinase;3-phosphoglycerate kinase, EC 2.7.2.3
   ATP + 3-phospho-D-glycerate <-> ADP + 3-phospho-D-glyceroyl-phosphate  (system)
   Genes: PP_4963

2. fructose 1,6-bisphosphatase;fructose-1,6-bisphosphatase;fructose-1,6-biphosphate phosphatase, EC 3.1.3.11
   fructose 1,6-bisphosphate + H2O -> beta-D-fructofuranose 6-phosphate + phosphate  (system)
   Genes: PP_5040

3. transketolase;D-fructose 6-phosphate:D-glyceraldehyde-3-phosphate glycolaldehydetransferase, EC 2.2.1.1
   D-erythrose 4-phosphate + D-xylulose 5-phosphate <-> beta-D-fructofuranose 6-phosphate + D-glyceraldehyde 3-phosphate  (system)
   Genes: PP_4965

4. triosephosphate isomerase;triose-phosphate isomerase;D-glyceraldehyde-3-phosphate aldose-ketose-isomerase;triose phosphate isomerase, EC 5.3.1.1
   D-glyceraldehyde 3-phosphate <-> glycerone phosphate  (system)
   Genes: PP_4715

5. sedoheptulose-7-phosphate:D-glyceraldehyde-3-phosphate glycoaldehyde transferase;transketolase, EC 2.2.1.1
   Sedoheptulose7-phosphate + D-glyceraldehyde 3-phosphate <-> ribose-5-phosphate + D-xylulose 5-phosphate  (system)
   Genes: PP_4965

6. ribose-5-phosphate isomerase A;ribose 5-phosphate isomerase, EC 5.3.1.6
   ribose-5-phosphate <-> D-ribulose 5-phosphate  (system)
   Genes: PP_5150

7. ribulose phosphate 3-epimerase;ribulose-phosphate 3-epimerase;pentose-5-phosphate 3-epimerase, EC 5.1.3.1
   D-ribulose 5-phosphate <-> D-xylulose 5-phosphate  (system)
   Genes: PP_0415

Subsystem: Calvin-Benson-Bassham cycle